One subsystem of SRR9220211.asm1 (Gibbons-Lab/2021_microbiome_course_data), a genome-scale metabolic model of an organism or community that the file does not name: 5 reactions and 2 genes.
The model file names no subsystems; reactions are grouped by the subsystem or pathway that their identifiers have in BiGG, VMH, KEGG or MetaCyc, so a group may be only a fragment of its pathway.

1. Adenosylcobinamide-phosphate synthase, EC 6.3.1.10
   Adenosyl-cobyric acid + D-1-Aminopropan-2-ol O-phosphate + ATP → Adenosyl cobinamide phosphate + ADP + H+ + Phosphate  (cytosol)

2. Hydroxymethylpyrimidine kinase (CTP)
   4-Amino-5-hydroxymethyl-2-methylpyrimidine + CTP → 4-Amino-2-methyl-5-phosphomethylpyrimidine + CDP + H+  (cytosol)
   Genes: k141_207_137

3. Hydroxymethylpyrimidine kinase (UTP)
   4-Amino-5-hydroxymethyl-2-methylpyrimidine + UTP → 4-Amino-2-methyl-5-phosphomethylpyrimidine + H+ + UDP  (cytosol)
   Genes: k141_207_137

4. Hydroxymethylpyrimidine kinase (GTP)
   4-Amino-5-hydroxymethyl-2-methylpyrimidine + GTP → 4-Amino-2-methyl-5-phosphomethylpyrimidine + GDP + H+  (cytosol)
   Genes: k141_207_137

5. Phosphopantothenate-cysteine ligase, EC 6.3.2.5
   D-4'-Phosphopantothenate + CTP + L-Cysteine → N-((R)-4-Phosphopantothenoyl)-L-cysteine + CDP + H+ + Phosphate  (cytosol)
   Genes: k141_382_22

Genes: k141_207_137, k141_382_22

Subsystem: Vitamins and Cofactor Biosynthesis